One subsystem of Lactobacillus paracasei subsp. paracasei Lpp219 (Tjmoutinho/Lactobacillus), a genome-scale metabolic model of Lacticaseibacillus paracasei subsp. paracasei Lpp219: 4 reactions and 4 genes.
The model file names no subsystems; reactions are grouped by the subsystem or pathway that their identifiers have in BiGG, VMH, KEGG or MetaCyc, so a group may be only a fragment of its pathway.

- H2O + LacCer <-> Galactose + Glucocerebroside in the cytosol. beta-D-Galactosyl-1,4-beta-D-glucosylceramide galactohydrolase (EC 3.2.1.23), encoded by 1256196_._3_._peg_._1396.
- H2O + LacCer <-> beta D-Galactose + Glucocerebroside in the cytosol. beta-D-Galactosyl-1,4-beta-D-glucosylceramide galactohydrolase (EC 3.2.1.23), encoded by 1256196_._3_._peg_._1396.
- H2O + Sphingomyelin <-> H+ + Ceramide + Phosphocholine in the cytosol. Sphingomyelin cholinephosphohydrolase (EC 3.1.4.12), encoded by 1256196_._3_._peg_._2707 or 1256196_._3_._peg_._2735.
- Neu5Ac + Cerebroside <-> H2O + GM4 in the cytosol. Acylneuraminyl hydrolase (EC 3.2.1.18), encoded by 1256196_._3_._peg_._2754.

Genes: 1256196_._3_._peg_._1396, 1256196_._3_._peg_._2707, 1256196_._3_._peg_._2735, 1256196_._3_._peg_._2754

Subsystem: Sphingolipid metabolism